A KEGG organism pathway
Organism: Brucella ceti TE10759-12 (Prokaryotes > Bacteria > Alphaproteobacteria > Brucella)
The steps and any description are KEGG's general ones. This genome's genes are matched to them by orthology.
Only part of this genome's gene assignments is listed here. (part 6 of 7)

[Further reactions]
Taurine <=> L-Cysteate. L-Cysteate <=> Taurine + CO2 (R01682, EC 4.1.1.15). Catalysed by glutamate decarboxylase: gadB.
Mercaptopyruvate <=> L-Cysteine. L-Cysteine + 2-Oxoglutarate <=> Mercaptopyruvate + Glutamate (R00896, EC 2.6.1.1). Catalysed by aspartate aminotransferase: V910_100509.
Glyoxylate <=> Glycolate. Glycolate + NAD+ <=> Glyoxylate + NADH + H+ (R00717, EC 1.1.1.26). Catalysed by glyoxylate reductase: V910_101971.
2-Oxoglutarate <=> Succinyl-CoA. 2-Oxoglutarate + CoA + NAD+ <=> Succinyl-CoA + CO2 + NADH + H+ (R08549, EC 1.2.1.105). Catalysed by 2-oxoglutarate dehydrogenase E1 component: V910_100131; dihydrolipoyl dehydrogenase: V910_100136, lpdA-2, lpdA; 2-oxoglutarate dehydrogenase E2 component (dihydrolipoamide succinyltransferase): V910_100132.
D-Glutamate <=> D-Glutamine. D-Glutamine + H2O <=> D-Glutamate + Ammonia (R01579, EC 3.5.1.2). Catalysed by glutaminase: V910_200879; phosphoribosylformylglycinamidine synthase subunit PurQ / glutaminase: V910_101137.
(3S)-Citramalyl-CoA <=> (S)-2-Methylmalate. Succinyl-CoA + (S)-2-Methylmalate <=> Succinate + (3S)-Citramalyl-CoA (R03154, EC 2.8.3.22). Catalysed by itaconate CoA-transferase: V910_201038.
Succinate semialdehyde <=> 2,4-Dihydroxyhept-2-enedioate. Succinate semialdehyde + Pyruvate <=> 2,4-Dihydroxyhept-2-enedioate (R01647, EC 4.1.2.52). Catalysed by 4-hydroxy-2-oxoheptanedioate aldolase: V910_101133, V910_200137.
2-Hydroxy-6-oxoocta-2,4,7-trienoate <=> 3-Vinylcatechol. 3-Vinylcatechol + Oxygen <=> 2-Hydroxy-6-oxoocta-2,4,7-trienoate (R05404, EC 1.13.11.2). Catalysed by catechol 2,3-dioxygenase: V910_101131.
2-Methylpropanoyl-CoA <=> 2-Methylprop-2-enoyl-CoA. 2-Methylpropanoyl-CoA + Acceptor <=> 2-Methylprop-2-enoyl-CoA + Reduced acceptor (R02661, EC 1.3.8.1, 1.3.8.7). Catalysed by butyryl-CoA dehydrogenase: V910_200792; acyl-CoA dehydrogenase: V910_200487.
2-Methylprop-2-enoyl-CoA <=> (S)-3-Hydroxyisobutyryl-CoA. 2-Methylprop-2-enoyl-CoA + H2O <=> (S)-3-Hydroxyisobutyryl-CoA (R04224, EC 4.2.1.17). Catalysed by enoyl-CoA hydratase: V910_101964, V910_200208, V910_200986; 3-hydroxyacyl-CoA dehydrogenase / enoyl-CoA hydratase / 3-hydroxybutyryl-CoA epimerase: V910_200491.
(S)-3-Hydroxyisobutyrate <=> (S)-Methylmalonate semialdehyde. (S)-3-Hydroxyisobutyrate + NAD+ <=> (S)-Methylmalonate semialdehyde + NADH + H+ (R05066, EC 1.1.1.31). Catalysed by 3-hydroxyisobutyrate dehydrogenase: V910_100680.
(S)-Methylmalonate semialdehyde <=> Propanoyl-CoA. (S)-Methylmalonate semialdehyde + CoA + NAD+ <=> Propanoyl-CoA + CO2 + NADH + H+ (R00935, EC 1.2.1.27). Catalysed by malonate-semialdehyde dehydrogenase (acetylating) / methylmalonate-semialdehyde dehydrogenase: V910_100213.
(S)-Methylmalonate semialdehyde <=> Methylmalonate. (S)-Methylmalonate semialdehyde + NAD+ + H2O <=> Methylmalonate + NADH + H+ (R03869, EC 1.2.1.3). Catalysed by aldehyde dehydrogenase (NAD+): V910_200275, V910_200594.
(S)-Methylmalonate semialdehyde <=> L-3-Aminoisobutanoate. L-Alanine + (S)-Methylmalonate semialdehyde <=> Pyruvate + L-3-Aminoisobutanoate (R04187, EC 2.6.1.18). Catalysed by beta-alanine--pyruvate transaminase: V910_200366.
D-Phenylalanine <=> Phenylpyruvate. D-Phenylalanine + H2O + Quinone <=> Phenylpyruvate + Ammonia + Hydroquinone (R01374, EC 1.4.5.1). Catalysed by D-amino-acid dehydrogenase: V910_200368.
D-Phenylalanine <=> Phenylpyruvate. D-Phenylalanine + 2-Oxoglutarate <=> Phenylpyruvate + D-Glutamate (R01582, EC 2.6.1.21). Catalysed by D-alanine transaminase: V910_200358.
2-Phenylacetamide <=> Phenylacetic acid. 2-Phenylacetamide + H2O <=> Phenylacetic acid + Ammonia (R02540, EC 3.5.1.4). Catalysed by amidase: V910_200191, V910_201098.
3-Fumarylpyruvate <=> Fumarate + Pyruvate. 3-Fumarylpyruvate + H2O <=> Fumarate + Pyruvate (R01085, EC 3.7.1.20). Catalysed by fumarylpyruvate hydrolase: V910_101905.
Itaconate <=> Itaconyl-CoA. ATP + Itaconate + CoA <=> ADP + Orthophosphate + Itaconyl-CoA (R02404, EC 6.2.1.5). Catalysed by succinyl-CoA synthetase alpha subunit: V910_100130; succinyl-CoA synthetase beta subunit: V910_100129.
Itaconate <=> Itaconyl-CoA. Succinyl-CoA + Itaconate <=> Succinate + Itaconyl-CoA (R02407, EC 2.8.3.-). Catalysed by itaconate CoA-transferase: V910_201038.
Glycerone phosphate <=> Methylglyoxal. Glycerone phosphate <=> Methylglyoxal + Orthophosphate (R01016, EC 4.2.3.3). Catalysed by methylglyoxal synthase: mgsA (V910_200246).
2-Deoxy-5-keto-D-gluconic acid 6-phosphate <=> 2-Deoxy-5-keto-D-gluconic acid. 2-Deoxy-5-keto-D-gluconic acid + ATP <=> 2-Deoxy-5-keto-D-gluconic acid 6-phosphate + ADP (R05661, EC 2.7.1.92). Catalysed by 5-dehydro-2-deoxygluconokinase: V910_200556.
D-Ribulose 5-phosphate <=> D-Ribulose. ATP + D-Ribulose <=> ADP + D-Ribulose 5-phosphate (R01526, EC 2.7.1.47). Catalysed by D-ribulokinase: V910_200943.
D-Ribulose <=> Ribitol. Ribitol + NAD+ <=> D-Ribulose + NADH + H+ (R01895, EC 1.1.1.56). Catalysed by ribitol 2-dehydrogenase: V910_200944.
GTP <=> GMP. GTP + H2O <=> GMP + Diphosphate (R00426, EC 3.6.1.9). Catalysed by nucleoside triphosphate diphosphatase: V910_100923.
GTP <=> Guanosine 3'-diphosphate 5'-triphosphate. ATP + GTP <=> AMP + Guanosine 3'-diphosphate 5'-triphosphate (R00429, EC 2.7.6.5). Catalysed by GTP diphosphokinase / guanosine-3',5'-bis(diphosphate) 3'-diphosphatase: V910_101322.
Guanosine 3'-diphosphate 5'-triphosphate <=> Guanosine 3',5'-bis(diphosphate). Guanosine 3'-diphosphate 5'-triphosphate + H2O <=> Guanosine 3',5'-bis(diphosphate) + Orthophosphate (R03409, EC 3.6.1.11, 3.6.1.40). Catalysed by exopolyphosphatase / guanosine-5'-triphosphate,3'-diphosphate pyrophosphatase: V910_101223, V910_200584.
Guanosine 3',5'-bis(diphosphate) <=> GDP. Guanosine 3',5'-bis(diphosphate) + H2O <=> GDP + Diphosphate (R00336, EC 3.1.7.2). Catalysed by GTP diphosphokinase / guanosine-3',5'-bis(diphosphate) 3'-diphosphatase: V910_101322.
Guanine <=> GMP. GMP + Diphosphate <=> Guanine + 5-Phospho-alpha-D-ribose 1-diphosphate (R01229, EC 2.4.2.22, 2.4.2.8). Catalysed by hypoxanthine phosphoribosyltransferase: V910_100078; xanthine phosphoribosyltransferase: gpt (V910_100945).
Xanthine <=> Xanthosine 5'-phosphate. Xanthosine 5'-phosphate + Diphosphate <=> Xanthine + 5-Phospho-alpha-D-ribose 1-diphosphate (R02142, EC 2.4.2.22, 2.4.2.8). Catalysed by hypoxanthine phosphoribosyltransferase: V910_100078; xanthine phosphoribosyltransferase: gpt.
Xanthosine 5'-phosphate <=> Xanthosine. Xanthosine 5'-phosphate + H2O <=> Xanthosine + Orthophosphate (R02719, EC 3.1.3.5). Catalysed by 5'/3'-nucleotidase: surE.
dGTP <=> dGMP. dGTP + H2O <=> dGMP + Diphosphate (R01855, EC 3.6.1.-). Catalysed by XTP/dITP diphosphohydrolase: V910_101798.
dGTP <=> Deoxyguanosine. dGTP + H2O <=> Deoxyguanosine + Triphosphate (R01856, EC 3.1.5.1). Catalysed by dGTPase: V910_101105.
Deoxyguanosine <=> dGMP. dGMP + H2O <=> Deoxyguanosine + Orthophosphate (R01968, EC 3.1.3.5, 3.1.3.89). Catalysed by 5'/3'-nucleotidase: surE; 5'-nucleotidase: V910_101308.
Dihydrofolate <=> Folate. Dihydrofolate + NAD+ <=> Folate + NADH + H+ (R02235, EC 1.5.1.3). Catalysed by dihydrofolate reductase: V910_100603.
Folate <=> Tetrahydrofolate. Tetrahydrofolate + 2 NAD+ <=> Folate + 2 NADH + 2 H+ (R00937, EC 1.5.1.3). Catalysed by dihydrofolate reductase: V910_100603.
Folinic acid <=> 5,10-Methenyltetrahydrofolate. ATP + Folinic acid + H+ <=> ADP + Orthophosphate + 5,10-Methenyltetrahydrofolate (R02301, EC 6.3.3.2). Catalysed by 5-formyltetrahydrofolate cyclo-ligase: V910_100305.
Tetrahydrofolate <=> 10-Formyltetrahydrofolate. L-Methionyl-tRNA + 10-Formyltetrahydrofolate <=> Tetrahydrofolate + N-Formylmethionyl-tRNA (R03940, EC 2.1.2.9). Catalysed by methionyl-tRNA formyltransferase: V910_200258.
Tetrahydrofolate <=> 5,10-Methenyltetrahydrofolate. 5'-Phosphoribosylglycinamide + 5,10-Methenyltetrahydrofolate + H2O <=> 5'-Phosphoribosyl-N-formylglycinamide + Tetrahydrofolate (R04326, EC 2.1.2.2). Catalysed by phosphoribosylglycinamide formyltransferase 1: V910_101263.
Folate <=> Tetrahydrofolate. Tetrahydrofolate + 2 NADP+ <=> Folate + 2 NADPH + 2 H+ (R00940, EC 1.5.1.3). Catalysed by dihydrofolate reductase: V910_100603.
Dihydrofolate <=> Folate. Dihydrofolate + NADP+ <=> Folate + NADPH + H+ (R02236, EC 1.5.1.3). Catalysed by dihydrofolate reductase: V910_100603.
L-Methionine <=> Methanethiol. O-Acetyl-L-homoserine + Methanethiol <=> L-Methionine + Acetate (R00651, EC 2.5.1.49). Catalysed by O-acetylhomoserine (thiol)-lyase: V910_101184.
Thiosulfate <=> Sulfite. Thiosulfate + Cyanide ion <=> Sulfite + Thiocyanate (R01931, EC 2.8.1.1). Catalysed by thiosulfate/3-mercaptopyruvate sulfurtransferase: V910_100935.
Adenosine <=> Adenine. Adenosine + Orthophosphate <=> Adenine + alpha-D-Ribose 1-phosphate (R01561, EC 2.4.2.1). Catalysed by purine-nucleoside/S-methyl-5'-thioadenosine phosphorylase / adenosine deaminase: yfiH.
AMP <=> Adenine. AMP + Diphosphate <=> Adenine + 5-Phospho-alpha-D-ribose 1-diphosphate (R00190, EC 2.4.2.7). Catalysed by adenine phosphoribosyltransferase: apt (V910_100471).
ATP <=> AMP. ATP + H2O <=> AMP + Diphosphate (R00087, EC 3.6.1.9). Catalysed by nucleoside triphosphate diphosphatase: V910_100923.
dADP <=> dAMP. ATP + dAMP <=> ADP + dADP (R01547, EC 2.7.4.3). Catalysed by adenylate kinase: V910_100781, V910_101249.
dAMP <=> Deoxyadenosine. dAMP + H2O <=> Deoxyadenosine + Orthophosphate (R02088, EC 3.1.3.5, 3.1.3.89). Catalysed by 5'/3'-nucleotidase: surE; 5'-nucleotidase: V910_101308.
L-Methionine <=> Methanethiol. L-Methionine + H2O <=> Methanethiol + Ammonia + 2-Oxobutanoate (R00654, EC 4.4.1.11). Catalysed by methionine-gamma-lyase: V910_100097.
Cob(I)yrinate a,c diamide <=> Adenosyl cobyrinate a,c diamide. Cob(I)yrinate a,c diamide + ATP <=> Adenosyl cobyrinate a,c diamide + Triphosphate (R05220, EC 2.5.1.17). Catalysed by cob(I)alamin adenosyltransferase: V910_100088; cob(I)alamin adenosyltransferase: V910_100691.
1-(5'-Phosphoribosyl)-5-amino-4-imidazolecarboxamide <=> 5-Amino-4-imidazolecarboxyamide. 1-(5'-Phosphoribosyl)-5-amino-4-imidazolecarboxamide + Diphosphate <=> 5-Amino-4-imidazolecarboxyamide + 5-Phospho-alpha-D-ribose 1-diphosphate (R04378, EC 2.4.2.7). Catalysed by adenine phosphoribosyltransferase: apt.
Hypoxanthine <=> Adenine. Adenine + H2O <=> Hypoxanthine + Ammonia (R01244, EC 3.5.4.2). Catalysed by adenine deaminase: V910_200610.
IMP <=> Hypoxanthine. IMP + Diphosphate <=> Hypoxanthine + 5-Phospho-alpha-D-ribose 1-diphosphate (R01132, EC 2.4.2.8). Catalysed by hypoxanthine phosphoribosyltransferase: V910_100078.
Dimethylallyl diphosphate <=> tRNA containing 6-isopentenyladenosine. Dimethylallyl diphosphate + tRNA adenine <=> Diphosphate + tRNA containing 6-isopentenyladenosine (R01122, EC 2.5.1.75). Catalysed by tRNA dimethylallyltransferase: V910_100610.
3-Methyl-2-oxobutanoic acid <=> [Dihydrolipoyllysine-residue (2-methylpropanoyl)transferase] S-(2-methylpropanoyl)dihydrolipoyllysine. 3-Methyl-2-oxobutanoic acid + Enzyme N6-(lipoyl)lysine <=> [Dihydrolipoyllysine-residue (2-methylpropanoyl)transferase] S-(2-methylpropanoyl)dihydrolipoyllysine + CO2 (R01701, EC 1.2.4.4). Catalysed by 2-oxoisovalerate dehydrogenase E1 component subunit alpha: V910_200728; 2-oxoisovalerate dehydrogenase E1 component subunit beta: V910_200727; 2-oxoisovalerate dehydrogenase E1 component: V910_200060, V910_200210.
2-Oxobutanoate <=> 2-(alpha-Hydroxypropyl)thiamine diphosphate. 2-Oxobutanoate + Thiamin diphosphate <=> 2-(alpha-Hydroxypropyl)thiamine diphosphate + CO2 (R10996, EC 1.2.4.4). Catalysed by 2-oxoisovalerate dehydrogenase E1 component subunit alpha: V910_200728; 2-oxoisovalerate dehydrogenase E1 component subunit beta: V910_200727; 2-oxoisovalerate dehydrogenase E1 component: V910_200060, V910_200210.
2-(alpha-Hydroxypropyl)thiamine diphosphate <=> Enzyme N6-(S-propyldihydrolipoyl)lysine. 2-(alpha-Hydroxypropyl)thiamine diphosphate + Enzyme N6-(lipoyl)lysine <=> Enzyme N6-(S-propyldihydrolipoyl)lysine + Thiamin diphosphate (R10997, EC 1.2.4.4). Catalysed by 2-oxoisovalerate dehydrogenase E1 component subunit alpha: V910_200728; 2-oxoisovalerate dehydrogenase E1 component subunit beta: V910_200727; 2-oxoisovalerate dehydrogenase E1 component: V910_200060, V910_200210.
(S)-3-Methyl-2-oxopentanoic acid <=> [Dihydrolipoyllysine-residue (2-methylpropanoyl)transferase] S-(2-methylbutanoyl)dihydrolipoyllysine. (S)-3-Methyl-2-oxopentanoic acid + Enzyme N6-(lipoyl)lysine <=> [Dihydrolipoyllysine-residue (2-methylpropanoyl)transferase] S-(2-methylbutanoyl)dihydrolipoyllysine + CO2 (R04225, EC 1.2.4.4). Catalysed by 2-oxoisovalerate dehydrogenase E1 component subunit alpha: V910_200728; 2-oxoisovalerate dehydrogenase E1 component subunit beta: V910_200727; 2-oxoisovalerate dehydrogenase E1 component: V910_200060, V910_200210.
alpha-D-Glucose <=> D-Fructose (R00878, EC 5.3.1.5). Catalysed by xylose isomerase: V910_101417.
D-Fructose <=> D-Fructose 6-phosphate. ATP + D-Fructose <=> ADP + D-Fructose 6-phosphate (R00760, EC 2.7.1.4). Catalysed by fructokinase: V910_101856.
D-Fructose 1-phosphate <=> Glycerone phosphate. D-Fructose 1-phosphate <=> Glycerone phosphate + D-Glyceraldehyde (R02568, EC 4.1.2.13). Catalysed by fructose-bisphosphate aldolase, class II: V910_200421.
D-Mannose <=> D-Mannose 6-phosphate. Protein N(pi)-phospho-L-histidine + D-Mannose <=> Protein histidine + D-Mannose 6-phosphate (R02630, EC 2.7.1.191). Catalysed by mannose PTS system EIIA component: V910_102048.
alpha-D-Glucose <=> beta-D-Glucose (R01602, EC 5.1.3.3). Catalysed by aldose 1-epimerase: V910_101122.
beta-D-Glucose <=> beta-D-Glucose 6-phosphate. ATP + beta-D-Glucose <=> ADP + beta-D-Glucose 6-phosphate (R01600, EC 2.7.1.2). Catalysed by glucokinase: glk.
CTP <=> CMP. CTP + H2O <=> CMP + Diphosphate (R00515, EC 3.6.1.9). Catalysed by nucleoside triphosphate diphosphatase: V910_100923.
CMP <=> Cytidine. CMP + H2O <=> Cytidine + Orthophosphate (R00511, EC 3.1.3.5). Catalysed by 5'/3'-nucleotidase: surE.
CDP <=> CMP. ATP + CMP <=> ADP + CDP (R00512, EC 2.7.4.25). Catalysed by CMP/dCMP kinase: V910_101938.
dCTP <=> dUTP. dCTP + H2O <=> dUTP + Ammonia (R02325, EC 3.5.4.13). Catalysed by dCTP deaminase: V910_101637.
dUDP <=> dUMP. ATP + dUMP <=> ADP + dUDP (R02098, EC 2.7.4.9). Catalysed by dTMP kinase: V910_100996.
D-Lysine <=> 6-Amino-2-oxohexanoate. D-Lysine + 2-Oxo acid <=> 6-Amino-2-oxohexanoate + D-Amino acid (R02851, EC 2.6.1.21). Catalysed by D-alanine transaminase: V910_200358.
L-Serine <=> Dehydroalanine. L-Serine <=> Dehydroalanine + H2O (R00590, EC 4.3.1.17). Catalysed by L-serine dehydratase: V910_100814.
L-Serine <=> 5,10-Methylenetetrahydromethanopterin. L-Serine + 5,6,7,8-Tetrahydromethanopterin <=> 5,10-Methylenetetrahydromethanopterin + Glycine + H2O (R09099, EC 2.1.2.1). Catalysed by glycine hydroxymethyltransferase: V910_101211.
N-Acetyl-D-glucosamine <=> N-Acetyl-alpha-D-glucosamine 1-phosphate. N-Acetyl-D-glucosamine + ATP <=> N-Acetyl-alpha-D-glucosamine 1-phosphate + ADP (R08968, EC 2.7.1.162, 2.7.1.-). Catalysed by N-acetylmuramate 1-kinase: V910_102044.
Chitobiose <=> N-Acetyl-D-glucosamine. Chitobiose + H2O <=> 2 N-Acetyl-D-glucosamine (R00022, EC 3.2.1.52). Catalysed by beta-N-acetylhexosaminidase: V910_101102.
Uroporphyrinogen I <=> Coproporphyrinogen I. Uroporphyrinogen I <=> Coproporphyrinogen I + 4 CO2 (R04972, EC 4.1.1.37). Catalysed by uroporphyrinogen decarboxylase: V910_100001.
Heme <=> Heme O. Heme + H2O + trans,trans-Farnesyl diphosphate <=> Heme O + Diphosphate (R07411, EC 2.5.1.141). Catalysed by heme o synthase: cyoE (V910_101491).
Heme O <=> Heme A. Heme O + H2O + 2 Acceptor <=> Heme A + 2 Reduced acceptor (R07412, EC 1.17.99.9). Catalysed by heme a synthase: V910_101190.
Hydroxyproline <=> L-1-Pyrroline-3-hydroxy-5-carboxylate. Hydroxyproline + NAD+ <=> L-1-Pyrroline-3-hydroxy-5-carboxylate + NADH + H+ (R03291, EC 1.5.1.2). Catalysed by pyrroline-5-carboxylate reductase: V910_200503.
Hydroxyproline <=> L-1-Pyrroline-3-hydroxy-5-carboxylate. Hydroxyproline + NADP+ <=> L-1-Pyrroline-3-hydroxy-5-carboxylate + NADPH + H+ (R03293, EC 1.5.1.2). Catalysed by pyrroline-5-carboxylate reductase: V910_200503.
alpha-D-Ribose 1-phosphate <=> D-Ribose 5-phosphate (R01057, EC 5.4.2.2). Catalysed by phosphoglucomutase: V910_101909.
UMP <=> UTP. UTP + H2O <=> UMP + Diphosphate (R00662, EC 3.6.1.9). Catalysed by nucleoside triphosphate diphosphatase: V910_100923.
UMP <=> Uridine. UMP + H2O <=> Uridine + Orthophosphate (R00963, EC 3.1.3.5). Catalysed by 5'/3'-nucleotidase: surE.
UMP <=> Uracil. UMP + Diphosphate <=> Uracil + 5-Phospho-alpha-D-ribose 1-diphosphate (R00966, EC 2.4.2.9). Catalysed by uracil phosphoribosyltransferase: V910_200226.
Thiamin diphosphate <=> Thiamin triphosphate. Thiamin diphosphate + ADP <=> Thiamin triphosphate + AMP (R11319, EC 2.7.4.3). Catalysed by adenylate kinase: V910_100781, V910_101249.
Inositol 1-phosphate <=> myo-Inositol. Inositol 1-phosphate + H2O <=> myo-Inositol + Orthophosphate (R01185, EC 3.1.3.25). Catalysed by myo-inositol-1(or 4)-monophosphatase: V910_100317, V910_200550, V910_200996.
myo-Inositol <=> 2,4,6/3,5-Pentahydroxycyclohexanone. myo-Inositol + NAD+ <=> 2,4,6/3,5-Pentahydroxycyclohexanone + NADH + H+ (R01183, EC 1.1.1.18). Catalysed by myo-inositol 2-dehydrogenase / D-chiro-inositol 1-dehydrogenase: V910_200558.
2,4,6/3,5-Pentahydroxycyclohexanone <=> 3D-3,5/4-Trihydroxycyclohexane-1,2-dione. 2,4,6/3,5-Pentahydroxycyclohexanone <=> 3D-3,5/4-Trihydroxycyclohexane-1,2-dione + H2O (R02782, EC 4.2.1.44). Catalysed by inosose dehydratase: V910_200552.
3D-3,5/4-Trihydroxycyclohexane-1,2-dione <=> 5-Deoxy-D-glucuronate. 3D-3,5/4-Trihydroxycyclohexane-1,2-dione + H2O <=> 5-Deoxy-D-glucuronate (R08603, EC 3.7.1.22). Catalysed by 3D-(3,5/4)-trihydroxycyclohexane-1,2-dione acylhydrolase (decyclizing): V910_200553.
5-Deoxy-D-glucuronate <=> 2-Deoxy-5-keto-D-gluconic acid (R08503, EC 5.3.1.30). Catalysed by 5-deoxy-glucuronate isomerase: V910_200551.
Menaquinone <=> Menaquinol. Menaquinone + H+ + NADH <=> Menaquinol + NAD+ (R02964, EC 1.6.5.2). Catalysed by NAD(P)H dehydrogenase (quinone): V910_100942.
4-Hydroxybenzoate <=> 3,4-Dihydroxybenzoate. 4-Hydroxybenzoate + Oxygen + NADPH + H+ <=> 3,4-Dihydroxybenzoate + NADP+ + H2O (R01298, EC 1.14.13.2). Catalysed by p-hydroxybenzoate 3-monooxygenase: pobA (V910_200622).
2-Polyprenyl-6-methoxy-1,4-benzoquinone <=> 2-Polyprenyl-3-methyl-6-methoxy-1,4-benzoquinone. 2-Polyprenyl-6-methoxy-1,4-benzoquinone + S-Adenosyl-L-methionine <=> 2-Polyprenyl-3-methyl-6-methoxy-1,4-benzoquinone + S-Adenosyl-L-homocysteine (R08774). Catalysed by demethylmenaquinone methyltransferase / 2-methoxy-6-polyprenyl-1,4-benzoquinol methylase: V910_200228.
Links Ubiquinol and Ubiquinone. 2 Ubiquinol + Oxygen + 4 H+ <=> 2 Ubiquinone + 2 H2O + 4 H+ (R11325, EC 7.1.1.7). Catalysed by cytochrome bd ubiquinol oxidase subunit I: V910_200738; cytochrome bd ubiquinol oxidase subunit II: V910_200737.
Links Ubiquinol and Ubiquinone. 2 Ubiquinol + Oxygen + 8 H+ <=> 2 Ubiquinone + 2 H2O + 8 H+ (R11335, EC 7.1.1.3). Catalysed by cytochrome o ubiquinol oxidase subunit II: V910_101923; cytochrome o ubiquinol oxidase subunit I: cyoB (V910_101922).
Carboxynorspermidine <=> Norspermidine. Carboxynorspermidine <=> Norspermidine + CO2 (R09082, EC 4.1.1.96). Catalysed by carboxynorspermidine decarboxylase: V910_101611.
meso-2,6-Diaminoheptanedioate <=> UDP-N-acetylmuramoyl-L-alanyl-gamma-D-glutamyl-meso-2,6-diaminopimelate. ATP + UDP-N-acetylmuramoyl-L-alanyl-D-glutamate + meso-2,6-Diaminoheptanedioate <=> ADP + Orthophosphate + UDP-N-acetylmuramoyl-L-alanyl-gamma-D-glutamyl-meso-2,6-diaminopimelate (R02788, EC 6.3.2.13). Catalysed by UDP-N-acetylmuramoyl-L-alanyl-D-glutamate--2,6-diaminopimelate ligase: murE (V910_100565).
UDP-N-acetylmuramoyl-L-alanyl-gamma-D-glutamyl-meso-2,6-diaminopimelate <=> UDP-N-acetylmuramoyl-L-alanyl-D-glutamyl-6-carboxy-L-lysyl-D-alanyl-D-alanine. ATP + UDP-N-acetylmuramoyl-L-alanyl-gamma-D-glutamyl-meso-2,6-diaminopimelate + D-Alanyl-D-alanine <=> ADP + Orthophosphate + UDP-N-acetylmuramoyl-L-alanyl-D-glutamyl-6-carboxy-L-lysyl-D-alanyl-D-alanine (R04617, EC 6.3.2.10). Catalysed by UDP-N-acetylmuramoyl-tripeptide--D-alanyl-D-alanine ligase: V910_100566.
UDP-N-acetylmuramoyl-L-alanyl-D-glutamyl-6-carboxy-L-lysyl-D-alanyl-D-alanine <=> Undecaprenyl-diphospho-N-acetylmuramoyl-L-alanyl-D-glutamyl-meso-2,6-diaminopimeloyl-D-alanyl-D-alanine. UDP-N-acetylmuramoyl-L-alanyl-D-glutamyl-6-carboxy-L-lysyl-D-alanyl-D-alanine + di-trans,poly-cis-Undecaprenyl phosphate <=> UMP + Undecaprenyl-diphospho-N-acetylmuramoyl-L-alanyl-D-glutamyl-meso-2,6-diaminopimeloyl-D-alanyl-D-alanine (R05630, EC 2.7.8.13). Catalysed by phospho-N-acetylmuramoyl-pentapeptide-transferase: V910_100567.
Undecaprenyl-diphospho-N-acetylmuramoyl-L-alanyl-D-glutamyl-meso-2,6-diaminopimeloyl-D-alanyl-D-alanine <=> Undecaprenyl-diphospho-N-acetylmuramoyl-(N-acetylglucosamine)-L-alanyl-D-glutamyl-meso-2,6-diaminopimeloyl-D-alanyl-D-alanine. Undecaprenyl-diphospho-N-acetylmuramoyl-L-alanyl-D-glutamyl-meso-2,6-diaminopimeloyl-D-alanyl-D-alanine + UDP-N-acetyl-alpha-D-glucosamine <=> Undecaprenyl-diphospho-N-acetylmuramoyl-(N-acetylglucosamine)-L-alanyl-D-glutamyl-meso-2,6-diaminopimeloyl-D-alanyl-D-alanine + UDP (R05032, EC 2.4.1.227). Catalysed by UDP-N-acetylglucosamine--N-acetylmuramyl-(pentapeptide) pyrophosphoryl-undecaprenol N-acetylglucosamine transferase: murG (V910_100570).
UDP-glucose <=> D-Glucose 1-phosphate. UDP-glucose + H2O <=> UMP + D-Glucose 1-phosphate (R00287, EC 3.6.1.9). Catalysed by nucleoside triphosphate diphosphatase: V910_100923.
D-Glucuronolactone <=> D-Glucarate. D-Glucuronolactone + NAD+ + 2 H2O <=> D-Glucarate + NADH + H+ (R02957, EC 1.2.1.3). Catalysed by aldehyde dehydrogenase (NAD+): V910_200275, V910_200594.
2,5-Dioxopentanoate <=> 2-Oxoglutarate. 2,5-Dioxopentanoate + NAD+ + H2O <=> 2-Oxoglutarate + NADH + H+ (R11768, EC 1.2.1.-). Catalysed by alpha-ketoglutaric semialdehyde dehydrogenase: V910_101766.
O-Succinyl-L-homoserine <=> L-Homocysteine. O-Succinyl-L-homoserine + Hydrogen sulfide <=> L-Homocysteine + Succinate (R01288, EC 2.5.1.-). Catalysed by O-succinylhomoserine sulfhydrylase: V910_101638.
Indole-3-acetaldehyde <=> Indole-3-acetate. Indole-3-acetaldehyde + NAD+ + H2O <=> Indole-3-acetate + NADH + H+ (R02678, EC 1.2.1.3). Catalysed by aldehyde dehydrogenase (NAD+): V910_200275, V910_200594.
(Indol-3-yl)acetamide <=> Indole-3-acetate. (Indol-3-yl)acetamide + H2O <=> Indole-3-acetate + Ammonia (R03096, EC 3.5.1.4). Catalysed by amidase: V910_200191, V910_201098.
3-Oxoadipyl-CoA <=> 3-Oxoadipate. Succinyl-CoA + 3-Oxoadipate <=> Succinate + 3-Oxoadipyl-CoA (R02990, EC 2.8.3.6). Catalysed by 3-oxoadipate CoA-transferase, alpha subunit: V910_200625; 3-oxoadipate CoA-transferase, beta subunit: V910_200626.
3-Hydroxyanthranilate <=> Cinnavalininate. 2 3-Hydroxyanthranilate + 4 Oxygen <=> Cinnavalininate + 2 Superoxide + 2 Hydrogen peroxide + 2 H+ (R02670, EC 1.11.1.6). Catalysed by catalase: V910_200867.
Nicotinate D-ribonucleotide <=> Nicotinate. Nicotinate D-ribonucleotide + Diphosphate + ADP + Orthophosphate <=> Nicotinate + 5-Phospho-alpha-D-ribose 1-diphosphate + ATP + H2O + H+ (R01724, EC 6.3.4.21). Catalysed by nicotinate phosphoribosyltransferase: pncB (V910_101859).
Nicotinate <=> Nicotinamide. Nicotinamide + H2O <=> Nicotinate + Ammonia (R01268, EC 3.5.1.19). Catalysed by nicotinamidase/pyrazinamidase: V910_100540.
Nicotinate D-ribonucleotide <=> Deamino-NAD+. Deamino-NAD+ + H2O <=> AMP + Nicotinate D-ribonucleotide (R03004, EC 3.6.1.22, 3.6.1.9). Catalysed by NAD+ diphosphatase: V910_101928; nucleoside triphosphate diphosphatase: V910_100923.
Nicotinate D-ribonucleotide <=> Nicotinate D-ribonucleoside. Nicotinate D-ribonucleotide + H2O <=> Nicotinate D-ribonucleoside + Orthophosphate (R03346, EC 3.1.3.5). Catalysed by 5'/3'-nucleotidase: surE.
NAD+ <=> NADP+. ATP + NAD+ <=> ADP + NADP+ (R00104, EC 2.7.1.23). Catalysed by NAD+ kinase: ppnK (V910_101048).
NAD+ <=> NADP+. NADPH + NAD+ + H+ <=> NADP+ + NADH + H+ (R13176, EC 7.1.1.1). Catalysed by proton-translocating NAD(P)+ transhydrogenase subunit alpha: pntA (V910_200319), V910_200320; proton-translocating NAD(P)+ transhydrogenase subunit beta: V910_200321.
dGDP <=> dGMP. ATP + dGMP <=> ADP + dGDP (R02090, EC 2.7.4.8). Catalysed by guanylate kinase: V910_101496.
dCDP <=> dCMP. ATP + dCMP <=> ADP + dCDP (R01665, EC 2.7.4.25). Catalysed by CMP/dCMP kinase: V910_101938.
Links Enzyme N6-(lipoyl)lysine + 4-Methyl-2-oxopentanoate and [Dihydrolipoyllysine-residue (2-methylpropanoyl)transferase] S-(3-methylbutanoyl)dihydrolipoyllysine. 4-Methyl-2-oxopentanoate + Enzyme N6-(lipoyl)lysine <=> [Dihydrolipoyllysine-residue (2-methylpropanoyl)transferase] S-(3-methylbutanoyl)dihydrolipoyllysine + CO2 (R01702, EC 1.2.4.4). Catalysed by 2-oxoisovalerate dehydrogenase E1 component subunit alpha: V910_200728; 2-oxoisovalerate dehydrogenase E1 component subunit beta: V910_200727; 2-oxoisovalerate dehydrogenase E1 component: V910_200060, V910_200210.
L-Alanine <=> D-Alanine (R00401, EC 5.1.1.1). Catalysed by alanine racemase: V910_200369.
2,3-Dihydroxytoluene <=> 2-Hydroxy-6-keto-2,4-heptadienoate. 2,3-Dihydroxytoluene + Oxygen <=> 2-Hydroxy-6-keto-2,4-heptadienoate (R04089, EC 1.13.11.2). Catalysed by catechol 2,3-dioxygenase: V910_101131.
4-Guanidinobutanamide <=> 4-Guanidinobutanoate. 4-Guanidinobutanamide + H2O <=> 4-Guanidinobutanoate + Ammonia (R03180, EC 3.5.1.4). Catalysed by amidase: V910_200191, V910_201098.
D-Arginine <=> 5-Guanidino-2-oxopentanoate. D-Arginine + 2-Oxo acid <=> 5-Guanidino-2-oxopentanoate + D-Amino acid (R02924, EC 2.6.1.21). Catalysed by D-alanine transaminase: V910_200358.
Indole <=> L-Tryptophan. L-Serine + Indole <=> L-Tryptophan + H2O (R00674, EC 4.2.1.20). Catalysed by tryptophan synthase alpha chain: trpA.
Pyridoxal phosphate <=> Pyridoxamine phosphate. Pyridoxamine phosphate + H2O + Oxygen <=> Pyridoxal phosphate + Ammonia + Hydrogen peroxide (R00277, EC 1.4.3.5). Catalysed by pyridoxamine 5'-phosphate oxidase: pdxH.
Pyridoxamine phosphate <=> Pyridoxamine. ATP + Pyridoxamine <=> ADP + Pyridoxamine phosphate (R02493, EC 2.7.1.35). Catalysed by pyridoxine kinase: V910_100215.
2-Dehydro-3-deoxy-D-gluconate <=> (4S)-4,6-Dihydroxy-2,5-dioxohexanoate. 2-Dehydro-3-deoxy-D-gluconate + NAD+ <=> (4S)-4,6-Dihydroxy-2,5-dioxohexanoate + NADH + H+ (R01542, EC 1.1.1.127). Catalysed by 2-dehydro-3-deoxy-D-gluconate 5-dehydrogenase: V910_200314.
O-Phospho-L-serine <=> L-Cysteine. O-Phospho-L-serine + Hydrogen sulfide <=> L-Cysteine + Orthophosphate (R07274, EC 2.5.1.47). Catalysed by cysteine synthase: cysK, V910_100937, V910_100938.
Thiamine <=> 5-(2-Hydroxyethyl)-4-methylthiazole + 4-Amino-5-hydroxymethyl-2-methylpyrimidine. Thiamine + H2O <=> 4-Amino-5-hydroxymethyl-2-methylpyrimidine + 5-(2-Hydroxyethyl)-4-methylthiazole + H+ (R02133, EC 3.5.99.2). Catalysed by thiaminase (transcriptional activator TenA): V910_101764.
4-Amino-5-aminomethyl-2-methylpyrimidine <=> 4-Amino-5-hydroxymethyl-2-methylpyrimidine. 4-Amino-5-aminomethyl-2-methylpyrimidine + H2O <=> 4-Amino-5-hydroxymethyl-2-methylpyrimidine + Ammonia (R09993, EC 3.5.99.2). Catalysed by thiaminase (transcriptional activator TenA): V910_101764.
dTTP <=> dTMP. dTTP + H2O <=> dTMP + Diphosphate (R11323, EC 3.6.1.9). Catalysed by nucleoside triphosphate diphosphatase: V910_100923.
Thymidine <=> dTMP. dTMP + H2O <=> Thymidine + Orthophosphate (R01569, EC 3.1.3.5, 3.1.3.89). Catalysed by 5'/3'-nucleotidase: surE; 5'-nucleotidase: V910_101308.
7,8-Diaminononanoate <=> 8-Amino-7-(carboxyamino)nonanoate. 7,8-Diaminononanoate + CO2 <=> 8-Amino-7-(carboxyamino)nonanoate (R12933, EC 6.3.3.3). Catalysed by dethiobiotin synthetase: V910_200754.
3-Hydroxypimeloyl-CoA <=> 3-Oxopimeloyl-CoA. 3-Hydroxypimeloyl-CoA + NAD+ <=> 3-Oxopimeloyl-CoA + NADH + H+ (R05305, EC 1.1.1.35). Catalysed by 3-hydroxyacyl-CoA dehydrogenase / enoyl-CoA hydratase / 3-hydroxybutyryl-CoA epimerase: V910_200491.
Biotin <=> Biotinyl-5'-AMP. ATP + Biotin <=> Diphosphate + Biotinyl-5'-AMP (R01074, EC 6.3.4.15). Catalysed by BirA family transcriptional regulator, biotin operon repressor / biotin---[acetyl-CoA-carboxylase] ligase: V910_101159.
Biotinyl-5'-AMP <=> Holo-[carboxylase]. Biotinyl-5'-AMP + Apo-[carboxylase] <=> AMP + Holo-[carboxylase] (R05145, EC 6.3.4.15). Catalysed by BirA family transcriptional regulator, biotin operon repressor / biotin---[acetyl-CoA-carboxylase] ligase: V910_101159.
(S)-Ureidoglycine <=> (S)-Ureidoglycolate. (S)-Ureidoglycine + H2O <=> (S)-Ureidoglycolate + Ammonia (R05554, EC 3.5.3.26). Catalysed by (S)-ureidoglycine aminohydrolase: V910_101601.
(S)-Ureidoglycolate <=> Urea. (S)-Ureidoglycolate <=> Glyoxylate + Urea (R00776, EC 4.3.2.3). Catalysed by ureidoglycolate lyase: V910_101454.
Urea <=> HCO3-. Urea + 2 H2O <=> HCO3- + 2 Ammonia (R13420, EC 3.5.1.5). Catalysed by urease subunit alpha: V910_100642; urease subunit beta: ureB (V910_100643), V910_101676; urease subunit gamma: ureA-2 (V910_100644), V910_101678.
HCO3- <=> CO2. HCO3- + H+ <=> CO2 + H2O (R10092, EC 4.2.1.1). Catalysed by carbonic anhydrase: V910_100216, V910_200496; carbonic anhydrase: V910_100734.
4a-Hydroxytetrahydrobiopterin <=> Dihydrobiopterin. 4a-Hydroxytetrahydrobiopterin <=> Dihydrobiopterin + H2O (R04734, EC 4.2.1.96). Catalysed by 4a-hydroxytetrahydrobiopterin dehydratase: V910_101887.
Tetrahydrobiopterin <=> 7,8-Dihydrobiopterin. Tetrahydrobiopterin + NADP+ <=> 7,8-Dihydrobiopterin + NADPH + H+ (R11765, EC 1.5.1.3). Catalysed by dihydrofolate reductase: V910_100603.
L-Ornithine <=> L-Proline. L-Ornithine <=> L-Proline + Ammonia (R00671, EC 4.3.1.12). Catalysed by ornithine cyclodeaminase: arcB (V910_200393).
Reduced FMN <=> Dimethylbenzimidazole. Reduced FMN + Oxygen <=> Dimethylbenzimidazole + D-Erythrose 4-phosphate + H2O (R09083, EC 1.13.11.79). Catalysed by 5,6-dimethylbenzimidazole synthase: V910_200239.
Reduced FMN <=> Prenylated FMNH2. Dimethylallyl phosphate + Reduced FMN <=> Prenylated FMNH2 + Orthophosphate (R11225, EC 2.5.1.129). Catalysed by flavin prenyltransferase: V910_200919.
S-(Hydroxymethyl)glutathione <=> S-Formylglutathione. S-(Hydroxymethyl)glutathione + NAD+ <=> S-Formylglutathione + NADH + H+ (R06983, EC 1.1.1.284). Catalysed by S-(hydroxymethyl)glutathione dehydrogenase / alcohol dehydrogenase: V910_101843.
S-Formylglutathione <=> Formate. S-Formylglutathione + H2O <=> Formate + Glutathione (R00527, EC 3.1.2.12). Catalysed by S-formylglutathione hydrolase: V910_101846.
Molybdoenzyme molybdenum cofactor <=> Guanylyl molybdenum cofactor. Molybdoenzyme molybdenum cofactor + GTP <=> Guanylyl molybdenum cofactor + Diphosphate (R11581, EC 2.7.7.77). Catalysed by molybdenum cofactor guanylyltransferase: V910_101033.
5-Oxoproline <=> L-Glutamate. ATP + 5-Oxoproline + 2 H2O <=> ADP + Orthophosphate + L-Glutamate (R00251, EC 3.5.2.9). Catalysed by 5-oxoprolinase (ATP-hydrolysing): V910_200588.

The pathway described above: Metabolic pathways - Brucella ceti TE10759-12
KEGG pathway bcet01100
